Cardiolipin Biosynthesis CL(i-16:0/a-17:0/i-18:0/18:2(9Z,11Z)) (SMP0369213)

Organism: Homo sapiens
Category: Metabolite Pathway / Metabolic

Description
Cardiolipin (CL) is an important component of the inner mitochondrial membrane where it constitutes about 20% of the total lipid composition. It is essential for the optimal function of numerous enzymes that are involved in mitochondrial energy metabolism (Wikipedia). Cardiolipin biosynthesis occurs mainly in the mitochondria, but there also exists an alternative synthesis route for CDP-diacylglycerol that takes place in the endoplasmic reticulum. This second route may supplement this pathway. All membrane-localized enzymes are coloured dark green in the image. First, dihydroxyacetone phosphate (or glycerone phosphate) from glycolysis is used by the cytosolic enzyme glycerol-3-phosphate dehydrogenase [NAD(+)] to synthesize sn-glycerol 3-phosphate. Second, the mitochondrial outer membrane enzyme glycerol-3-phosphate acyltransferase esterifies an acyl-group to the sn-1 position of sn-glycerol 3-phosphate to form 1-acyl-sn-glycerol 3-phosphate (lysophosphatidic acid or LPA). Third, the enzyme 1-acyl-sn-glycerol-3-phosphate acyltransferase converts LPA into phosphatidic acid (PA or 1,2-diacyl-sn-glycerol 3-phosphate) by esterifying an acyl-group to the sn-2 position of the glycerol backbone. PA is then transferred to the inner mitochondrial membrane to continue cardiolipin synthesis. Fourth, magnesium-dependent phosphatidate cytidylyltransferase catalyzes the conversion of PA into CDP-diacylglycerol. Fifth, CDP-diacylglycerol--glycerol-3-phosphate 3-phosphatidyltransferase synthesizes phosphatidylglycerophosphate (PGP). Sixth, phosphatidylglycerophosphatase and protein-tyrosine phosphatase dephosphorylates PGP to form phosphatidylglycerol (PG). Last, cardiolipin synthase catalyzes the synthesis of cardiolipin by transferring a phosphatidyl group from a second CDP-diacylglycerol to PG. It requires a divalent metal cation cofactor.

Proteins
Glycerol-3-phosphate dehydrogenase [NAD(+)], cytoplasmic (GPD1, P21695); 1-Acyl-sn-glycerol-3-phosphate acyltransferase epsilon (AGPAT5, Q9NUQ2); Phosphatidate cytidylyltransferase 2 (CDS2, O95674); CDP-diacylglycerol--glycerol-3-phosphate 3-phosphatidyltransferase, mitochondrial (PGS1, Q32NB8); Phosphatidylglycerophosphatase and protein-tyrosine phosphatase 1 (PTPMT1, Q8WUK0); Cardiolipin synthase (CRLS1, Q9UJA2); Glycerol-3-phosphate acyltransferase

Genes in the diagram
GPAM

Metabolites
Anteisoheptadecanoyl-CoA; CDP-DG(i-16:0/a-17:0); CDP-DG(i-18:0/18:2(9Z,11Z)); Coenzyme A; Cytidine monophosphate; Cytidine triphosphate; Dihydroxyacetone phosphate; Glycerol 3-phosphate; Hydrogen Ion; Isohexadecanoyl-CoA; NAD; NADH; PG(16:0/16:0); Phosphate; Pyrophosphate; Water

Reactions among these elements
1. Dihydroxyacetone phosphate + NADH => Glycerol 3-phosphate + NAD; catalysed by Glycerol-3-phosphate dehydrogenase [NAD(+)], cytoplasmic (GPD1)

References
PMID 16678169, PMID 21173190, PMID 22409430, PMID 18238778, PMID 16460752, PMID 24549054, PMID 7772607, PMID 14702039, PMID 17974005